pectin degradation II in Megasphaera sp. MJR8396C
Subsystem of 2775506928_genes (wtscott31/megasphaera-mjr8396c-gem), a genome-scale metabolic model of Megasphaera sp. MJR8396C. It holds 4 reactions and 1 gene.

1. D-glucuronate aldose-ketose-isomerase (rxn01080_c0), EC 5.3.1.12
   Glucuronate <=> D-Fructuronate  (cytosol)
   Genes: 2776381908
   KEGG R01482; MetaNetX MNXR100468

2. D-glucuronate aldose-ketose-isomerase (rxn15213_c0), EC 5.3.1.12
   beta-D-Glucuronic acid <=> D-Fructuronate  (cytosol)
   Genes: 2776381908

3. D-Galacturonate aldose-ketose-isomerase (rxn01457_c0), EC 5.3.1.12
   D-Galacturonate <=> D-Tagaturonate  (cytosol)
   Genes: 2776381908
   KEGG R01983; MetaNetX MNXR100469

4. D-Galacturonate aldose-ketose-isomerase (rxn15293_c0), EC 5.3.1.12
   galacturonate <=> D-Tagaturonate  (cytosol)
   Genes: 2776381908